1260.11 (emmamglass/ProbioticsAndWomensHealth): Pentose and glucuronate interconversions
Organism: Finegoldia magna
4 reactions and 5 genes.
The model file names no subsystems; reactions are grouped by the subsystem or pathway that their identifiers have in BiGG, VMH, KEGG or MetaCyc, so a group may be only a fragment of its pathway.
Identifiers like fma:FMG_1511 are KEGG genes, often of other species, which seem to stand in for this genome's matching genes.

- UTP + Glucose-1-phosphate ⇌ PPi + UDP-glucose in the cytosol. GALU (EC 2.7.7.9), encoded by fma:FMG_1511.
- D-Altronate → 2-keto-3-deoxygluconate + H2O in the cytosol. D-Altronate Hydro-Lyase (2-Dehydro-3-Deoxy-D-Gluconate-Forming) (EC 4.2.1.7), encoded by mhw:ACT01_02915 or fmo:C4N19_05845.
- 2-Dehydro-3-deoxy-D-xylonate ⇌ Pyruvate + Glycolaldehyde in the cytosol. 2-Dehydro-3-Deoxy-D-Pentonate Glycolaldehyde-Lyase (Pyruvate-Forming) (EC 4.1.2.28), encoded by ful:C4N20_05820.
- 2,5-Dioxopentanoate + H2O + NADP ⇌ NADPH + 2-Oxoglutarate + 2 H+ in the cytosol. 2,5-dioxopentanoate:NADP+ 5-oxidoreductase (EC 1.2.1.26, 1.2.1.3), encoded by fma:FMG_1327.

Genes: fma:FMG_1511, mhw:ACT01_02915, fmo:C4N19_05845, ful:C4N20_05820, fma:FMG_1327